One subsystem of AGORA2 Actinobacillus pleuropneumoniae serovar 3 str JL03, a genome-scale metabolic model of Actinobacillus pleuropneumoniae serovar 3 str JL03, version 2.01: 23 reactions and 24 genes.

reaction | equation | compartment | EC | gene rule | PMID
Deoxyribokinase | ATP + 2-deoxy-D-ribose → 2-deoxy-D-ribose 5-phosphate(2-) + ADP + H+ | cytosol | 2.7.1.15 | rbsK or APJL_RS08605 | -
2-Deoxy-D-ribose-5-phosphate acetaldehyde-lyase | 2-deoxy-D-ribose 5-phosphate(2-) ⇌ Acetaldehyde + Glyceraldehyde 3-phosphate | cytosol | 4.1.2.4 | WP_005599987.1 or APJL_RS05070 | -
2-dehydro-3-deoxy-D-gluconate-6-phosphate | 2-Dehydro-3-deoxy-D-gluconate 6-phosphate ⇌ Glyceraldehyde 3-phosphate + Pyruvate | cytosol | 4.1.2.14 | 434271.4.1033_1.peg | -
Transaldolase | Glyceraldehyde 3-phosphate + Sedoheptulose 7-phosphate ⇌ D-Erythrose 4-phosphate + D-Fructose 6-phosphate | cytosol | 2.2.1.2 | 434271.4.63_41.peg | -
Sedoheptulose 1,7-bisphosphate D-glyceraldehyde-3-phosphate-lyase | Sedoheptulose 1,7-bisphosphate ⇌ Dihydroxyacetone phosphate + D-Erythrose 4-phosphate | cytosol | 4.1.2.13 | APJL_RS06220 | -
Transketolase | D-Erythrose 4-phosphate + D-xylulose 5-phosphate(2-) ⇌ D-Fructose 6-phosphate + Glyceraldehyde 3-phosphate | cytosol | 2.2.1.1 | 434271.4.1000_42.peg | -
D-xylulose-5-phosphate:thiamin diphosphate glycolaldehydetransferase | H+ + Thiamine diphosphate + D-xylulose 5-phosphate(2-) ⇌ alpha,beta-Dihydroxyethyl-ThDP + Glyceraldehyde 3-phosphate | cytosol | - | dxs | -
Transketolase | alpha-D-Ribose 5-phosphate + D-xylulose 5-phosphate(2-) ⇌ Glyceraldehyde 3-phosphate + Sedoheptulose 7-phosphate | cytosol | 2.2.1.1 | 434271.4.1000_42.peg | -
ATPSedoheptulose 7-phosphate 1-phosphotransferase | ATP + Sedoheptulose 7-phosphate → ADP + H+ + Sedoheptulose 1,7-bisphosphate | cytosol | 2.7.1.11 | APJL_RS05615 | -
2-Deoxy-D-Ribose 1-Phosphate 1, 5-Phosphomutase Ec:5.4.2.7 | 2-Deoxy-D-ribose 1-phosphate ⇌ 2-deoxy-D-ribose 5-phosphate(2-) | cytosol | 5.4.2.7 | APJL_RS03285 | -
D-Glucono-1,5-lactone lactonohydrolase | Gluconolactone + H2O ⇌ D-gluconate + H+ | cytosol | 3.1.1.17 | APJL_RS08045 or WP_005608937.1 | -
gluconokinase | ATP + D-gluconate → 6-Phospho-D-gluconate + ADP + H+ | cytosol | 2.7.1.12 | APJL_RS08570 or APJL_RS08570 | -
Phosphogluconate Dehydrogenase | 6-Phospho-D-gluconate + NADP+ → CO2 + NADPH + D-ribulose 5-phosphate(2-) | cytosol | 1.1.1.351, 1.1.1.44 | 434271.4.1312_18.peg | -
Ribulose 5-Phosphate 3-Epimerase | D-ribulose 5-phosphate(2-) ⇌ D-xylulose 5-phosphate(2-) | cytosol | 5.1.3.1 | WP_012263401.1 or APJL_RS09385 | -
Ribose-5-Phosphate Isomerase | alpha-D-Ribose 5-phosphate ⇌ D-ribulose 5-phosphate(2-) | cytosol | 5.3.1.6 | 434271.4.1468_39.peg | -
beta-D-Glucose-6-phosphateNADP+ 1-oxoreductase | beta-D-glucose 6-phosphate + NADP+ ⇌ 6-phospho-D-glucono-1,5-lactone + H+ + NADPH | cytosol | 1.1.1.49 | 434271.4.1317_46.peg | -
6-Phosphogluconolactonase | 6-phospho-D-glucono-1,5-lactone + H2O → 6-Phospho-D-gluconate + H+ | cytosol | 3.1.1.31 | 434271.4.1316_31.peg | -
glucose 6-phosphate dehydrogenase | D-Glucose 6-phosphate + NADP+ → 6-phospho-D-glucono-1,5-lactone + H+ + NADPH | cytosol | - | 434271.4.1317_46.peg | -
ATP:Sedoheptulose 1-Phosphotransferase | Sedoheptulose + ATP ⇌ Sedoheptulose 1-phosphate + ADP + H+ | cytosol | 2.7.1.3 | APJL_RS07720 | -
Phosphopentomutase | alpha-D-Ribose 1-phosphate ⇌ alpha-D-Ribose 5-phosphate | cytosol | 5.4.2.-, 5.4.2.2, 5.4.2.7 | APJL_RS03285 | -
Phosphoribosylpyrophosphate Synthetase | ATP + alpha-D-Ribose 5-phosphate ⇌ AMP + H+ + 5-Phospho-alpha-D-ribose 1-diphosphate | cytosol | 2.7.6.1 | APJL_RS03820 or DRF63_RS04140 | -
Ribokinase | ATP + D-ribose → ADP + H+ + alpha-D-Ribose 5-phosphate | cytosol | 2.7.1.15 | rbsK or APJL_RS08605 | -
Xylulokinase | ATP + D-xylulose → ADP + H+ + D-xylulose 5-phosphate(2-) | cytosol | 2.7.1.17 | APJL_RS09880 | -

Subsystem: Pentose phosphate pathway